Purine metabolism in an organism or community that the file does not name
Subsystem of Oleispira_sp_MAG_02_testmultiplegenomes (TheMEMOLab/SalmonMicrobialGenomeAtlas_SMGA), a genome-scale metabolic model of an organism or community that the file does not name. It holds 52 reactions and 45 genes.
The model file names no subsystems; reactions are grouped by the subsystem or pathway that their identifiers have in BiGG, VMH, KEGG or MetaCyc, so a group may be only a fragment of its pathway.

1. ATP diphosphohydrolase diphosphate forming (R_rxn00063), EC 3.6.1.8
   ATP + H2O => 2 H+ + Diphosphate + AMP  (cytosol)
   Genes: Oleispira_sp._MAG_02__testmultiplegenomes.RAST.CDS.443 or (Oleispira_sp._MAG_02__testmultiplegenomes.RAST.CDS.220 or Oleispira_sp._MAG_02__testmultiplegenomes.RAST.CDS.101)

2. ATP diphosphate lyase cyclizing 3 5 cyclic AMP forming (R_rxn00065), EC 4.6.1.1
   ATP => H+ + Diphosphate + CAMP  (cytosol)
   Genes: Oleispira_sp._MAG_02__testmultiplegenomes.RAST.CDS.1378 or Oleispira_sp._MAG_02__testmultiplegenomes.RAST.CDS.2307 or Oleispira_sp._MAG_02__testmultiplegenomes.RAST.CDS.783 or Oleispira_sp._MAG_02__testmultiplegenomes.RAST.CDS.2049

3. adenosine 3 5 phosphate 5 nucleotidohydrolase (R_rxn00140), EC 3.1.4.17, 3.1.4.53
   H2O + CAMP <=> H+ + AMP  (cytosol)
   Genes: Oleispira_sp._MAG_02__testmultiplegenomes.RAST.CDS.2009

4. P1 P4 bis5 adenosyl tetraphosphate nucleotidebisphosphohydrolase (R_rxn00095), EC 3.6.1.41
   H2O + P1,P4-Bis(5'-adenosyl) tetraphosphate => 2 ADP  (cytosol)
   Genes: Oleispira_sp._MAG_02__testmultiplegenomes.RAST.CDS.1773

5. ATP AMP phosphotransferase (R_rxn00097), EC 2.7.4.3
   ATP + H+ + AMP => 2 ADP  (cytosol)
   Genes: unknown gene

6. Urea amidohydrolase (R_rxn00101), EC 3.5.1.5
   H2O + 2 H+ + Urea => CO2 + 2 Ammonium  (cytosol)
   Genes: Oleispira_sp._MAG_02__testmultiplegenomes.RAST.CDS.1205 and Oleispira_sp._MAG_02__testmultiplegenomes.RAST.CDS.2428

7. Adenosine 5 monophosphate phosphohydrolase (R_rxn00132), EC 3.1.3.5
   H2O + AMP => Phosphate + Adenosine  (cytosol)
   Genes: (Oleispira_sp._MAG_02__testmultiplegenomes.RAST.CDS.755 or Oleispira_sp._MAG_02__testmultiplegenomes.RAST.CDS.1051) or Oleispira_sp._MAG_02__testmultiplegenomes.RAST.CDS.1965 or Oleispira_sp._MAG_02__testmultiplegenomes.RAST.CDS.1093

8. ATP adenosine 5 phosphotransferase (R_rxn00134), EC 2.7.1.20, 2.7.1.74
   ATP + Adenosine => H+ + ADP + AMP  (cytosol)
   Genes: unknown gene

9. GDP phosphohydrolase (R_rxn00236), EC 3.6.1.42, 3.6.1.5, 3.6.1.6
   H2O + GDP => 2 H+ + Phosphate + GMP  (cytosol)
   Genes: Oleispira_sp._MAG_02__testmultiplegenomes.RAST.CDS.532

10. ATP GMP phosphotransferase (R_rxn00239), EC 2.7.4.8
   ATP + H+ + GMP <=> ADP + GDP  (cytosol)
   Genes: Oleispira_sp._MAG_02__testmultiplegenomes.RAST.CDS.1859

11. inosine 5 phosphate NADP plus oxidoreductase aminating (R_rxn00837), EC 1.6.6.8, 1.7.1.7
   2 H+ + NADPH + GMP => Ammonium + NADP+ + IMP  (cytosol)
   Genes: Oleispira_sp._MAG_02__testmultiplegenomes.RAST.CDS.502

12. Inosine 5 monophosphate phosphohydrolase (R_rxn00831), EC 3.1.3.5, 3.1.3.99
   H2O + IMP => Phosphate + Inosine  (cytosol)
   Genes: Oleispira_sp._MAG_02__testmultiplegenomes.RAST.CDS.1965 or Oleispira_sp._MAG_02__testmultiplegenomes.RAST.CDS.1093 or Oleispira_sp._MAG_02__testmultiplegenomes.RAST.CDS.2330

13. IMP 1 2 hydrolase decyclizing (R_rxn00832), EC 2.1.2.3, 3.5.4.10
   H2O + IMP <=> 5-Formamido-1-(5-phospho-D-ribosyl)imidazole-4-carboxamide  (cytosol)
   Genes: Oleispira_sp._MAG_02__testmultiplegenomes.RAST.CDS.819

14. 10 Formyltetrahydrofolate 5 phosphoribosyl 5 amino 4 imidazolecarboxamide formyltransferase (R_rxn03137), EC 2.1.2.3
   10-Formyltetrahydrofolate + 5-Amino-1-(5-Phospho-D-ribosyl)imidazole-4-carboxamide <=> 5,6,7,8-Tetrahydrofolate + 5-Formamido-1-(5-phospho-D-ribosyl)imidazole-4-carboxamide  (cytosol)
   Genes: Oleispira_sp._MAG_02__testmultiplegenomes.RAST.CDS.819

15. 10 Formyltetrahydrofolate 5 phosphoribosylglycinamide formyltransferase (R_rxn03004), EC 2.1.2.2
   H+ + 5,6,7,8-Tetrahydrofolate + N2-Formyl-N1-(5-phospho-D-ribosyl)glycinamide => 10-Formyltetrahydrofolate + N1-(5-Phospho-D-ribosyl)glycinamide  (cytosol)
   Genes: unknown gene

16. IMP NAD plus oxidoreductase (R_rxn00834), EC 1.1.1.205
   H2O + NAD+ + IMP <=> H+ + NADH + Xanthosine 5'-phosphate  (cytosol)
   Genes: Oleispira_sp._MAG_02__testmultiplegenomes.RAST.CDS.2619 or Oleispira_sp._MAG_02__testmultiplegenomes.RAST.CDS.2031

17. Xanthosine 5 phosphate L glutamine amido ligase AMP forming (R_rxn00917), EC 6.3.5.2
   ATP + H2O + L-Glutamine + Xanthosine 5'-phosphate => 3 H+ + Diphosphate + AMP + L-Glutamate + GMP  (cytosol)
   Genes: Oleispira_sp._MAG_02__testmultiplegenomes.RAST.CDS.86 or Oleispira_sp._MAG_02__testmultiplegenomes.RAST.CDS.86

18. Guanosine 5 monophosphate phosphohydrolase (R_rxn00913), EC 3.1.3.5
   H2O + GMP => Phosphate + Guanosine  (cytosol)
   Genes: Oleispira_sp._MAG_02__testmultiplegenomes.RAST.CDS.1965 or Oleispira_sp._MAG_02__testmultiplegenomes.RAST.CDS.1093 or Oleispira_sp._MAG_02__testmultiplegenomes.RAST.CDS.2330

19. ATP guanosine 5 phosphotransferase (R_rxn00914), EC 2.7.1.73
   ATP + Guanosine => H+ + ADP + GMP  (cytosol)
   Genes: unknown gene

20. Xanthosine 5 phosphate phosphohydrolase (R_rxn01961), EC 3.1.3.5
   H2O + Xanthosine 5'-phosphate => Phosphate + Xanthosine  (cytosol)
   Genes: Oleispira_sp._MAG_02__testmultiplegenomes.RAST.CDS.1965 or Oleispira_sp._MAG_02__testmultiplegenomes.RAST.CDS.1093 or Oleispira_sp._MAG_02__testmultiplegenomes.RAST.CDS.2330

21. IMP L aspartate ligase GDP forming (R_rxn00838), EC 6.3.4.4
   GTP + L-Aspartate + IMP => 2 H+ + Phosphate + GDP + N6-(1,2-Dicarboxyethyl)-AMP  (cytosol)
   Genes: Oleispira_sp._MAG_02__testmultiplegenomes.RAST.CDS.501

22. ATP GDP phosphotransferase (R_rxn00237), EC 2.7.4.6
   ATP + GDP <=> ADP + GTP  (cytosol)
   Genes: Oleispira_sp._MAG_02__testmultiplegenomes.RAST.CDS.1507

23. GTP phosphohydrolase (R_rxn00241), EC 3.6.1.15, 3.6.1.5, 3.6.5.1
   H2O + GTP => H+ + Phosphate + GDP  (cytosol)
   Genes: Oleispira_sp._MAG_02__testmultiplegenomes.RAST.CDS.1430 or Oleispira_sp._MAG_02__testmultiplegenomes.RAST.CDS.2301

24. guanosine 3 5 bisdiphosphate 3 diphosphohydrolase (R_rxn00242), EC 3.1.7.2
   H2O + Guanosine 3',5'-bis(diphosphate) => Diphosphate + GDP  (cytosol)
   Genes: Oleispira_sp._MAG_02__testmultiplegenomes.RAST.CDS.1857 or Oleispira_sp._MAG_02__testmultiplegenomes.RAST.CDS.1905

25. GTP diphosphohydrolase diphosphate forming (R_rxn00301), EC 3.6.1.19, 3.6.1.8
   H2O + GTP => 2 H+ + Diphosphate + GMP  (cytosol)
   Genes: Oleispira_sp._MAG_02__testmultiplegenomes.RAST.CDS.443

26. ATP GTP 3 diphosphotransferase (R_rxn00303), EC 2.7.6.5
   ATP + GTP => 2 H+ + AMP + Guanosine 3'-diphosphate 5'-triphosphate  (cytosol)
   Genes: Oleispira_sp._MAG_02__testmultiplegenomes.RAST.CDS.1905 or Oleispira_sp._MAG_02__testmultiplegenomes.RAST.CDS.1857

27. ATP sulfate adenylyltransferase (R_rxn00379), EC 2.7.7.4
   ATP + Sulfate <=> Diphosphate + Adenosine 5'-phosphosulfate  (cytosol)
   Genes: Oleispira_sp._MAG_02__testmultiplegenomes.RAST.CDS.2094 or Oleispira_sp._MAG_02__testmultiplegenomes.RAST.CDS.2093

28. ATP IDP phosphotransferase (R_rxn00515), EC 2.7.4.6
   ATP + IDP <=> ADP + ITP  (cytosol)
   Genes: Oleispira_sp._MAG_02__testmultiplegenomes.RAST.CDS.1507

29. Inosine 5 triphosphate pyrophosphohydrolase (R_rxn00514), EC 3.6.1.-, 3.6.1.19, 3.6.1.8
   H2O + ITP => 2 H+ + Diphosphate + IMP  (cytosol)
   Genes: Oleispira_sp._MAG_02__testmultiplegenomes.RAST.CDS.993

30. ADP ribose ribophosphohydrolase (R_rxn00775), EC 3.6.1.-, 3.6.1.13, 3.6.1.21
   H2O + ADPribose => 2 H+ + AMP + Alpha-D-Ribose 5-phosphate  (cytosol)
   Genes: Oleispira_sp._MAG_02__testmultiplegenomes.RAST.CDS.2011

31. AMP phosphoribohydrolase (R_rxn00131), EC 3.2.2.4
   Alpha-D-Ribose 5-phosphate + Adenine => H2O + AMP  (cytosol)
   Genes: unknown gene

32. 5 phosphoribosylamine diphosphate phospho alpha D ribosyltransferase glutamate amidating (R_rxn00790), EC 2.4.2.14
   H2O + L-Glutamine + 5-Phospho-alpha-D-ribose 1-diphosphate => H+ + Diphosphate + L-Glutamate + 5-Phospho-beta-D-ribosylamine  (cytosol)
   Genes: Oleispira_sp._MAG_02__testmultiplegenomes.RAST.CDS.810

33. 5 Phospho D ribosylamine glycine ligase ADP forming (R_rxn02895), EC 6.3.4.13
   ATP + Glycine + 5-Phospho-beta-D-ribosylamine => H+ + ADP + Phosphate + N1-(5-Phospho-D-ribosyl)glycinamide  (cytosol)
   Genes: Oleispira_sp._MAG_02__testmultiplegenomes.RAST.CDS.818

34. IMP diphosphate phospho D ribosyltransferase (R_rxn00836), EC 2.4.2.8
   5-Phospho-alpha-D-ribose 1-diphosphate + Hypoxanthine => H+ + Diphosphate + IMP  (cytosol)
   Genes: Oleispira_sp._MAG_02__testmultiplegenomes.RAST.CDS.287 or Oleispira_sp._MAG_02__testmultiplegenomes.RAST.CDS.34

35. ATP dADP phosphotransferase (R_rxn00839), EC 2.7.4.6
   ATP + DADP <=> ADP + DATP  (cytosol)
   Genes: Oleispira_sp._MAG_02__testmultiplegenomes.RAST.CDS.1507

36. GMP diphosphate 5 phospho alpha D ribosyltransferase (R_rxn00915), EC 2.4.2.22, 2.4.2.7, 2.4.2.8
   5-Phospho-alpha-D-ribose 1-diphosphate + Guanine => H+ + Diphosphate + GMP  (cytosol)
   Genes: Oleispira_sp._MAG_02__testmultiplegenomes.RAST.CDS.287 or Oleispira_sp._MAG_02__testmultiplegenomes.RAST.CDS.34

37. Guanine aminohydrolase (R_rxn01225), EC 3.5.4.3
   H2O + H+ + Guanine => Ammonium + Xanthine  (cytosol)
   Genes: Oleispira_sp._MAG_02__testmultiplegenomes.RAST.CDS.860

38. 2 Deoxyadenosine 5 monophosphate phosphohydrolase (R_rxn01507), EC 3.1.3.5
   H2O + DAMP => Phosphate + Deoxyadenosine  (cytosol)
   Genes: Oleispira_sp._MAG_02__testmultiplegenomes.RAST.CDS.1093 or Oleispira_sp._MAG_02__testmultiplegenomes.RAST.CDS.1965 or Oleispira_sp._MAG_02__testmultiplegenomes.RAST.CDS.2330

39. XTP pyrophosphohydrolase (R_rxn01962), EC 3.6.1.-, 3.6.1.19, 3.6.1.66
   H2O + XTP => 2 H+ + Diphosphate + Xanthosine 5'-phosphate  (cytosol)
   Genes: Oleispira_sp._MAG_02__testmultiplegenomes.RAST.CDS.993

40. ATP dIDP phosphotransferase (R_rxn02517), EC 2.7.4.6
   ATP + DIDP; 2'-deoxyinosine-5'-diphosphate(3-) <=> ADP + DITP(4-)  (cytosol)
   Genes: Oleispira_sp._MAG_02__testmultiplegenomes.RAST.CDS.1507

41. 2 Deoxyinosine 5 triphosphate pyrophosphohydrolase (R_rxn02518), EC 3.6.1.-, 3.6.1.19
   H2O + DITP(4-) => 2 H+ + Diphosphate + DIMP C10H12N4O7P  (cytosol)
   Genes: Oleispira_sp._MAG_02__testmultiplegenomes.RAST.CDS.993

42. 2 3 Cyclic AMP 3 nucleotidohydrolase (R_rxn02521), EC 3.1.4.16
   H2O + 2',3'-Cyclic AMP => H+ + 3 AMP  (cytosol)
   Genes: Oleispira_sp._MAG_02__testmultiplegenomes.RAST.CDS.763

43. 2 Formamido N1 5 phosphoribosylacetamidine cyclo ligase ADP forming (R_rxn02937), EC 6.3.3.1
   ATP + 2-(Formamido)-N1-(5-phospho-D-ribosyl)acetamidine => H+ + ADP + Phosphate + 5-amino-1-(5-phospho-D-ribosyl)imidazole  (cytosol)
   Genes: Oleispira_sp._MAG_02__testmultiplegenomes.RAST.CDS.812

44. 1 5 Phosphoribosyl 5 amino 4 carboxyimidazole L aspartate ligase ADP forming (R_rxn03147), EC 6.3.2.6
   ATP + L-Aspartate + 5-amino-1-(5-phospho-D-ribosyl)imidazole-4-carboxylate => H+ + ADP + Phosphate + (S)-2-[5-Amino-1-(5-phospho-D-ribosyl)imidazole-4-carboxamido]succinate  (cytosol)
   Genes: Oleispira_sp._MAG_02__testmultiplegenomes.RAST.CDS.593 or Oleispira_sp._MAG_02__testmultiplegenomes.RAST.CDS.296 or Oleispira_sp._MAG_02__testmultiplegenomes.RAST.CDS.25

45. 2 3 Cyclic GMP 3 nucleotidohydrolase (R_rxn03483), EC 3.1.4.16
   H2O + 2',3'-Cyclic GMP => H+ + Guanosine 3 phosphate  (cytosol)
   Genes: Oleispira_sp._MAG_02__testmultiplegenomes.RAST.CDS.763

46. R06605 (R_rxn04457)
   5hxudidzcba => CO2 + alltn_R  (cytosol)
   Genes: unknown gene

47. 2 Deoxyguanosine 5 diphosphate oxidized thioredoxin 2 oxidoreductase (R_rxn05233), EC 1.17.4.1
   GDP + Reduced thioredoxin => H2O + DGDP + Oxidized thioredoxin  (cytosol)
   Genes: Oleispira_sp._MAG_02__testmultiplegenomes.RAST.CDS.2023

48. ATP dGDP phosphotransferase (R_rxn01353), EC 2.7.4.6
   ATP + DGDP <=> ADP + DGTP  (cytosol)
   Genes: Oleispira_sp._MAG_02__testmultiplegenomes.RAST.CDS.1507

49. 2 Deoxyguanosine 5 triphosphate diphosphohydrolase (R_rxn01351), EC 3.6.1.-, 3.6.1.19
   H2O + DGTP => 2 H+ + Diphosphate + DGMP  (cytosol)
   Genes: Oleispira_sp._MAG_02__testmultiplegenomes.RAST.CDS.443

50. 2 Deoxyguanosine 5 monophosphate phosphohydrolase (R_rxn01445), EC 3.1.3.5
   H2O + DGMP => Phosphate + Deoxyguanosine  (cytosol)
   Genes: Oleispira_sp._MAG_02__testmultiplegenomes.RAST.CDS.2330 or Oleispira_sp._MAG_02__testmultiplegenomes.RAST.CDS.1965 or Oleispira_sp._MAG_02__testmultiplegenomes.RAST.CDS.1093

51. dGTP triphosphohydrolase (R_rxn01352), EC 3.1.5.1
   H2O + DGTP <=> Inorganic triphosphate + Deoxyguanosine  (cytosol)
   Genes: Oleispira_sp._MAG_02__testmultiplegenomes.RAST.CDS.1976

52. ATP dGMP phosphotransferase (R_rxn01509), EC 2.7.4.12, 2.7.4.8
   ATP + H+ + DGMP <=> ADP + DGDP  (cytosol)
   Genes: Oleispira_sp._MAG_02__testmultiplegenomes.RAST.CDS.1859